Pathway: Metabolic pathways - Haliotis asinina (tropical abalone) (part 6 of 9)
KEGG pathway hasi01100
Organism: Haliotis asinina (tropical abalone) (Eukaryotes > Animals > other Protostomes > Mollusks)
The steps and any description are KEGG's general ones. This genome's genes are matched to them by orthology.
Only part of this genome's gene assignments is listed here.

## Further reactions
- 3-Sulfino-L-alanine <=> L-Cysteine. L-Cysteine + Oxygen <=> 3-Sulfino-L-alanine (R00893, EC 1.13.11.20). Catalysed by cysteine dioxygenase: 137259768.
- L-Cysteine + [Enzyme]-cysteine <=> [Enzyme]-S-sulfanylcysteine. [Enzyme]-cysteine + L-Cysteine <=> [Enzyme]-S-sulfanylcysteine + L-Alanine (R07460, EC 2.8.1.7). Catalysed by cysteine desulfurase: 137258495.
- 3-Sulfino-L-alanine <=> Hypotaurine. 3-Sulfino-L-alanine <=> Hypotaurine + CO2 (R02466, EC 4.1.1.15). Catalysed by glutamate decarboxylase: 137299015.
- Taurine <=> L-Cysteate. L-Cysteate <=> Taurine + CO2 (R01682, EC 4.1.1.15). Catalysed by glutamate decarboxylase: 137299015.
- Mercaptopyruvate <=> L-Cysteine. L-Cysteine + 2-Oxoglutarate <=> Mercaptopyruvate + Glutamate (R00896, EC 2.6.1.1). Catalysed by aspartate aminotransferase, cytoplasmic: 137266318; aspartate aminotransferase, mitochondrial: 137257830.
- Oxaloacetate <=> L-Aspartate. L-Aspartate + H2O + Oxygen <=> Oxaloacetate + Ammonia + Hydrogen peroxide (R00357, EC 1.4.3.2). Catalysed by L-amino-acid oxidase: 137284292, 137285151.
- 2-Oxoglutarate <=> Succinyl-CoA. 2-Oxoglutarate + CoA + NAD+ <=> Succinyl-CoA + CO2 + NADH + H+ (R08549, EC 1.2.1.105). Catalysed by 2-oxoglutarate dehydrogenase E1 component: 137283498; dihydrolipoyl dehydrogenase: 137295533; 2-oxoglutarate dehydrogenase E2 component (dihydrolipoamide succinyltransferase): 137293609.
- D-Glutamate <=> D-Glutamine. D-Glutamine + H2O <=> D-Glutamate + Ammonia (R01579, EC 3.5.1.2). Catalysed by glutaminase: 137278061.
- trans,trans-Farnesyl diphosphate <=> Squalene. 2 trans,trans-Farnesyl diphosphate + NADPH + H+ <=> Squalene + 2 Diphosphate + NADP+ (R06223, EC 2.5.1.21). Catalysed by farnesyl-diphosphate farnesyltransferase: 137277587.
- Lanosterol <=> 4,4-Dimethyl-5alpha-cholesta-8,14,24-trien-3beta-ol. Lanosterol + 6 Reduced ferredoxin + 6 H+ + 3 Oxygen <=> 4,4-Dimethyl-5alpha-cholesta-8,14,24-trien-3beta-ol + Formate + 6 Oxidized ferredoxin + 4 H2O (R12323, EC 1.14.15.36). Catalysed by sterol 14alpha-demethylase: 137256038.
- Zymosterol <=> 5alpha-Cholesta-7,24-dien-3beta-ol (R04804, EC 5.3.3.5). Catalysed by cholestenol Delta-isomerase: 137296922.
- Desmosterol <=> Cholesterol. Cholesterol + NADP+ <=> Desmosterol + H+ + NADPH (R01457, EC 1.3.1.72). Catalysed by Delta24-sterol reductase: 137290633.
- 7-Dehydrodesmosterol <=> 7-Dehydrocholesterol. 7-Dehydrodesmosterol + NADPH + H+ <=> 7-Dehydrocholesterol + NADP+ (R07507, EC 1.3.1.72). Catalysed by Delta24-sterol reductase: 137290633.
- Lathosterol <=> 5alpha-Cholesta-7,24-dien-3beta-ol. Lathosterol + NADP+ <=> 5alpha-Cholesta-7,24-dien-3beta-ol + NADPH + H+ (R05703, EC 1.3.1.72). Catalysed by Delta24-sterol reductase: 137290633.
- 2-Methylpropanoyl-CoA <=> 2-Methylprop-2-enoyl-CoA. 2-Methylpropanoyl-CoA + Acceptor <=> 2-Methylprop-2-enoyl-CoA + Reduced acceptor (R02661, EC 1.3.8.1, 1.3.8.5, 1.3.8.7). Catalysed by butyryl-CoA dehydrogenase: 137296297; acyl-CoA dehydrogenase: 137273830; short-chain 2-methylacyl-CoA dehydrogenase: 137265670.
- 2-Methylprop-2-enoyl-CoA <=> (S)-3-Hydroxyisobutyryl-CoA. 2-Methylprop-2-enoyl-CoA + H2O <=> (S)-3-Hydroxyisobutyryl-CoA (R04224, EC 4.2.1.17). Catalysed by enoyl-CoA hydratase: 137283449; enoyl-CoA hydratase / 3-hydroxyacyl-CoA dehydrogenase / 3,2-trans-enoyl-CoA isomerase: 137256337; enoyl-CoA hydratase / long-chain 3-hydroxyacyl-CoA dehydrogenase: 137291767.
- (S)-3-Hydroxyisobutyryl-CoA <=> (S)-3-Hydroxyisobutyrate. (S)-3-Hydroxyisobutyryl-CoA + H2O <=> CoA + (S)-3-Hydroxyisobutyrate (R05064, EC 3.1.2.4). Catalysed by 3-hydroxyisobutyryl-CoA hydrolase: 137254682.
- (S)-3-Hydroxyisobutyrate <=> (S)-Methylmalonate semialdehyde. (S)-3-Hydroxyisobutyrate + NAD+ <=> (S)-Methylmalonate semialdehyde + NADH + H+ (R05066, EC 1.1.1.31). Catalysed by 3-hydroxyisobutyrate dehydrogenase: 137297694.
- (S)-Methylmalonate semialdehyde <=> Propanoyl-CoA. (S)-Methylmalonate semialdehyde + CoA + NAD+ <=> Propanoyl-CoA + CO2 + NADH + H+ (R00935, EC 1.2.1.27). Catalysed by malonate-semialdehyde dehydrogenase (acetylating) / methylmalonate-semialdehyde dehydrogenase: 137295129.
- (S)-Methylmalonate semialdehyde <=> Methylmalonate. (S)-Methylmalonate semialdehyde + NAD+ + H2O <=> Methylmalonate + NADH + H+ (R03869, EC 1.2.1.3). Catalysed by aldehyde dehydrogenase (NAD+): 137278664; aldehyde dehydrogenase family 9 member A1: 137256118; aldehyde dehydrogenase family 7 member A1: 137278564.
- (S)-Methylmalonate semialdehyde <=> L-3-Aminoisobutanoate. L-3-Aminoisobutanoate + 2-Oxoglutarate <=> (S)-Methylmalonate semialdehyde + L-Glutamate (R04188, EC 2.6.1.22). Catalysed by 4-aminobutyrate aminotransferase / (S)-3-amino-2-methylpropionate transaminase: 137284616.
- 2-Methylpropanoyl-CoA <=> [Dihydrolipoyllysine-residue (2-methylpropanoyl)transferase] S-(2-methylpropanoyl)dihydrolipoyllysine. 2-Methylpropanoyl-CoA + Enzyme N6-(dihydrolipoyl)lysine <=> CoA + [Dihydrolipoyllysine-residue (2-methylpropanoyl)transferase] S-(2-methylpropanoyl)dihydrolipoyllysine (R02662, EC 2.3.1.168). Catalysed by 2-oxoisovalerate dehydrogenase E2 component (dihydrolipoyl transacylase): 137290300.
- (9Z,12Z,15Z)-Octadecatrienoic acid <=> Phosphatidylcholine. Phosphatidylcholine + H2O <=> 1-Acyl-sn-glycero-3-phosphocholine + (9Z,12Z,15Z)-Octadecatrienoic acid (R07859, EC 3.1.1.4). Catalysed by cytosolic phospholipase A2: 137281832; calcium-independent phospholipase A2: 137284377; HRAS-like suppressor 3: 137273568, 137273569.
- Phosphatidylcholine <=> Phosphatidate. Phosphatidylcholine + H2O <=> Phosphatidate + Choline (R01310, EC 3.1.4.4). Catalysed by phospholipase D1/2: 137286341.
- Phosphatidylcholine <=> Phosphatidylserine. Phosphatidylcholine + L-Serine <=> Phosphatidylserine + Choline (R07377). Catalysed by phosphatidylserine synthase 1: 137277669.
- (9Z,12Z,15Z)-Octadecatrienoic acid <=> Phosphatidylcholine. Phosphatidylcholine + H2O <=> 2-Acyl-sn-glycero-3-phosphocholine + (9Z,12Z,15Z)-Octadecatrienoic acid (R07860, EC 3.1.1.32). Catalysed by HRAS-like suppressor 3: 137273568, 137273569.
- Phenylpyruvate <=> 2-Hydroxy-3-phenylpropenoate (R01378, EC 5.3.2.1). Catalysed by phenylpyruvate tautomerase: 137272938, 137283358, 137283367, 137283377.
- L-Phenylalanine <=> Phenylpyruvate. L-Phenylalanine + H2O + Oxygen <=> Phenylpyruvate + Ammonia + Hydrogen peroxide (R00689, EC 1.4.3.2). Catalysed by L-amino-acid oxidase: 137284292, 137285151.
- 2-Phenylacetamide <=> Phenylacetic acid. 2-Phenylacetamide + H2O <=> Phenylacetic acid + Ammonia (R02540, EC 3.5.1.4). Catalysed by amidase: 137295967, 137296072.
- Phenylacetic acid <=> Phenylacetaldehyde. Phenylacetaldehyde + NAD+ + H2O <=> Phenylacetic acid + NADH + H+ (R02536, EC 1.2.1.5). Catalysed by aldehyde dehydrogenase (NAD(P)+): 137262280.
- Phenylacetic acid <=> Phenylacetaldehyde. Phenylacetaldehyde + NADP+ + H2O <=> Phenylacetic acid + NADPH + H+ (R02537, EC 1.2.1.5). Catalysed by aldehyde dehydrogenase (NAD(P)+): 137262280.
- 3-Fumarylpyruvate <=> Fumarate + Pyruvate. 3-Fumarylpyruvate + H2O <=> Fumarate + Pyruvate (R01085, EC 3.7.1.5). Catalysed by acylpyruvate hydrolase: 137265761.
- L-Phenylalanine <=> L-Tyrosine. Tetrahydrobiopterin + L-Phenylalanine + Oxygen <=> Dihydrobiopterin + L-Tyrosine + H2O (R01795, EC 1.14.16.1). Catalysed by phenylalanine-4-hydroxylase: 137286678.
- 3-(4-Hydroxyphenyl)pyruvate <=> 2-Hydroxy-3-(4-hydroxyphenyl)propenoate (R03342, EC 5.3.2.1). Catalysed by phenylpyruvate tautomerase: 137272938, 137283358, 137283367, 137283377.
- 4-Hydroxyphenylacetaldehyde <=> 4-Hydroxyphenylacetate. 4-Hydroxyphenylacetaldehyde + NAD+ + H2O <=> 4-Hydroxyphenylacetate + NADH + H+ (R02695, EC 1.2.1.5). Catalysed by aldehyde dehydrogenase (NAD(P)+): 137262280.
- 4-Hydroxyphenylacetaldehyde <=> 4-Hydroxyphenylacetate. 4-Hydroxyphenylacetaldehyde + NADP+ + H2O <=> 4-Hydroxyphenylacetate + NADPH + H+ (R02697, EC 1.2.1.5). Catalysed by aldehyde dehydrogenase (NAD(P)+): 137262280.
- Mandelonitrile <=> Prunasin. Prunasin + H2O <=> Mandelonitrile + D-Glucose (R02558, EC 3.2.1.21). Catalysed by beta-glucosidase: 137259782, 137278140, 137278160, 137286126, 137286547, 137286610, 137286955.
- Prunasin <=> Amygdalin. Prunasin + D-Glucose <=> Amygdalin + H2O (R02985, EC 3.2.1.21). Catalysed by beta-glucosidase: 137259782, 137278140, 137278160, 137286126, 137286547, 137286610, 137286955.
- Quercetin <=> Isoquercitrin. Isoquercitrin + H2O <=> Quercetin + beta-D-Glucose (R13065, EC 3.2.1.21). Catalysed by beta-glucosidase: 137259782, 137278140, 137278160, 137286126, 137286547, 137286610, 137286955.
- 5-Hydroxyferuloyl-CoA <=> Sinapoyl-CoA. 5-Hydroxyferuloyl-CoA + S-Adenosyl-L-methionine <=> Sinapoyl-CoA + S-Adenosyl-L-homocysteine (R06578, EC 2.1.1.104). Catalysed by caffeoyl-CoA O-methyltransferase: 137271630, 137271705, 137272417.
- 4-Coumaryl alcohol <=> p-Hydroxyphenyl lignin (R04007, EC 1.11.1.7). Catalysed by peroxiredoxin 6: 137273560.
- Coniferyl alcohol <=> Guaiacyl lignin (R02596, EC 1.11.1.7). Catalysed by peroxiredoxin 6: 137273560.
- Sinapyl alcohol <=> Syringyl lignin (R03919, EC 1.11.1.7). Catalysed by peroxiredoxin 6: 137273560.
- cis-Aconitate <=> Itaconate. cis-Aconitate <=> Itaconate + CO2 (R02243, EC 4.1.1.6). Catalysed by aconitate decarboxylase: 137291408.
- 2,3-Bisphospho-D-glycerate <=> 2-Phospho-D-glycerate. 2,3-Bisphospho-D-glycerate + H2O <=> 2-Phospho-D-glycerate + Orthophosphate (R09532, EC 3.1.3.80). Catalysed by multiple inositol-polyphosphate phosphatase / 2,3-bisphosphoglycerate 3-phosphatase: 137285262.
- D-Ribulose 5-phosphate <=> D-Ribulose. ATP + D-Ribulose <=> ADP + D-Ribulose 5-phosphate (R01526, EC 2.7.1.47). Catalysed by D-ribulokinase: 137291877.
- GMP <=> GDP. GDP + H2O <=> GMP + Orthophosphate (R00328, EC 3.6.1.5, 3.6.1.6). Catalysed by apyrase: 137266185; ectonucleoside triphosphate diphosphohydrolase 5/6: 137294107; ectonucleoside triphosphate diphosphohydrolase 4: 137265785.
- GDP <=> GTP. GTP + H2O <=> GDP + Orthophosphate (R00335, EC 3.6.1.5). Catalysed by apyrase: 137266185.
- Guanosine 3',5'-bis(diphosphate) <=> GDP. Guanosine 3',5'-bis(diphosphate) + H2O <=> GDP + Diphosphate (R00336, EC 3.1.7.2). Catalysed by guanosine-3',5'-bis(diphosphate) 3'-pyrophosphohydrolase: 137259747.
- GTP <=> 3',5'-Cyclic GMP. GTP <=> 3',5'-Cyclic GMP + Diphosphate (R00434, EC 4.6.1.1, 4.6.1.2). Catalysed by guanylate cyclase, other: 137261860; adenylate cyclase 1: 137255951; adenylate cyclase 2: 137257670; adenylate cyclase 3: 137276744; adenylate cyclase 5: 137255717; adenylate cyclase 9: 137274263; guanylate cyclase soluble subunit alpha: 137274338; guanylate cyclase soluble subunit beta: 137274339; guanylate cyclase 2F: 137280914; atrial natriuretic peptide receptor 1: 137259564, 137259779, 137261424, 137261874, 137281478; atrial natriuretic peptide receptor 2: 137261215.
- 3',5'-Cyclic GMP <=> GMP. 3',5'-Cyclic GMP + H2O <=> GMP (R01234, EC 3.1.4.17, 3.1.4.35). Catalysed by calcium/calmodulin-dependent 3',5'-cyclic nucleotide phosphodiesterase: 137299179; retinal rod rhodopsin-sensitive cGMP 3',5'-cyclic phosphodiesterase subunit delta: 137268932; cGMP-dependent 3',5'-cyclic phosphodiesterase: 137274163; cAMP and cAMP-inhibited cGMP 3',5'-cyclic phosphodiesterase 10: 137291876; cGMP-inhibited 3',5'-cyclic phosphodiesterase A: 137286214.
- Guanine <=> GMP. GMP + Diphosphate <=> Guanine + 5-Phospho-alpha-D-ribose 1-diphosphate (R01229, EC 2.4.2.8). Catalysed by hypoxanthine phosphoribosyltransferase: 137256175.
- Xanthine <=> Xanthosine 5'-phosphate. Xanthosine 5'-phosphate + Diphosphate <=> Xanthine + 5-Phospho-alpha-D-ribose 1-diphosphate (R02142, EC 2.4.2.8). Catalysed by hypoxanthine phosphoribosyltransferase: 137256175.
- Xanthosine 5'-phosphate <=> Xanthosine. Xanthosine 5'-phosphate + H2O <=> Xanthosine + Orthophosphate (R02719, EC 3.1.3.5). Catalysed by 5'-nucleotidase: 137259060; 5'-nucleotidase: 137286578, 137288090.
- Xanthosine <=> Xanthine. Xanthosine + Orthophosphate <=> Xanthine + alpha-D-Ribose 1-phosphate (R02297, EC 2.4.2.1). Catalysed by purine-nucleoside phosphorylase: 137294025.
- 1,7-Dimethylxanthine <=> 1,7-Dimethyluric acid. 1,7-Dimethylxanthine + Oxygen + H2O <=> 1,7-Dimethyluric acid + Hydrogen peroxide (R07977, EC 1.17.3.2). Catalysed by xanthine dehydrogenase/oxidase: 137260850, 137262150, 137262154, 137283433, 137284041, 137285287, 137285306, 137294031.
- dGTP <=> dGMP. dGTP + H2O <=> dGMP + Diphosphate (R01855, EC 3.6.1.-). Catalysed by XTP/dITP diphosphohydrolase: 137290702.
- Deoxyguanosine <=> dGMP. dGMP + H2O <=> Deoxyguanosine + Orthophosphate (R01968, EC 3.1.3.5, 3.1.3.89). Catalysed by 5'-nucleotidase: 137259060; 5'-deoxynucleotidase: 137278146; 5'-nucleotidase: 137286578, 137288090.
- Deoxyguanosine <=> Guanine. Deoxyguanosine + Orthophosphate <=> Guanine + 2-Deoxy-D-ribose 1-phosphate (R01969, EC 2.4.2.1). Catalysed by purine-nucleoside phosphorylase: 137294025.
- Tetrahydrofolate <=> 10-Formyltetrahydrofolate. 10-Formyltetrahydrofolate + NADP+ + H2O <=> Tetrahydrofolate + CO2 + NADPH + H+ (R00941, EC 1.5.1.6). Catalysed by formyltetrahydrofolate dehydrogenase: 137295718.
- 5,10-Methylenetetrahydrofolate <=> 5-Methyltetrahydrofolate. 5-Methyltetrahydrofolate + NADP+ <=> 5,10-Methylenetetrahydrofolate + NADPH + H+ (R01224, EC 1.5.1.53). Catalysed by methylenetetrahydrofolate reductase (NADPH): 137268460.
- Tetrahydrofolate <=> Folinic acid. Folinic acid + L-Glutamate <=> Tetrahydrofolate + N-Formyl-L-glutamate (R03189, EC 2.1.2.5). Catalysed by glutamate formiminotransferase / formiminotetrahydrofolate cyclodeaminase: 137256231.
- Folinic acid <=> 5,10-Methenyltetrahydrofolate. ATP + Folinic acid + H+ <=> ADP + Orthophosphate + 5,10-Methenyltetrahydrofolate (R02301, EC 6.3.3.2). Catalysed by 5-formyltetrahydrofolate cyclo-ligase: 137276629.
- 5,10-Methenyltetrahydrofolate <=> 5-Formiminotetrahydrofolate. 5-Formiminotetrahydrofolate + H+ <=> 5,10-Methenyltetrahydrofolate + Ammonia (R02302, EC 4.3.1.4). Catalysed by glutamate formiminotransferase / formiminotetrahydrofolate cyclodeaminase: 137256231.
- Tetrahydrofolate <=> 10-Formyltetrahydrofolate. L-Methionyl-tRNA + 10-Formyltetrahydrofolate <=> Tetrahydrofolate + N-Formylmethionyl-tRNA (R03940, EC 2.1.2.9). Catalysed by methionyl-tRNA formyltransferase: 137259784.
- Tetrahydrofolate <=> 5,10-Methenyltetrahydrofolate. 5'-Phosphoribosylglycinamide + 5,10-Methenyltetrahydrofolate + H2O <=> 5'-Phosphoribosyl-N-formylglycinamide + Tetrahydrofolate (R04326, EC 2.1.2.2). Catalysed by phosphoribosylamine--glycine ligase / phosphoribosylglycinamide formyltransferase / phosphoribosylformylglycinamidine cyclo-ligase: 137268670.
- L-Methionine <=> 4-Methylthio-2-oxobutanoic acid. L-Methionine + H2O + Oxygen <=> 4-Methylthio-2-oxobutanoic acid + Ammonia + Hydrogen peroxide (R00648, EC 1.4.3.2). Catalysed by L-amino-acid oxidase: 137284292, 137285151.
- Methanethiol <=> Hydrogen sulfide. Methanethiol + Oxygen + H2O <=> Hydrogen sulfide + Formaldehyde + Hydrogen peroxide (R01851, EC 1.8.3.4). Catalysed by methanethiol oxidase: 137281626.
- Thiosulfate <=> Sulfite. Thiosulfate + Cyanide ion <=> Sulfite + Thiocyanate (R01931, EC 2.8.1.1). Catalysed by thiosulfate/3-mercaptopyruvate sulfurtransferase: 137283775.
- ADP <=> AMP. ADP + H2O <=> AMP + Orthophosphate (R00122, EC 3.6.1.5). Catalysed by apyrase: 137266185.
- Adenosine <=> Adenine. Adenosine + Orthophosphate <=> Adenine + alpha-D-Ribose 1-phosphate (R01561, EC 2.4.2.1). Catalysed by purine-nucleoside phosphorylase: 137294025; purine-nucleoside/S-methyl-5'-thioadenosine phosphorylase / adenosine deaminase: 137278470.
- AMP <=> Adenine. AMP + Diphosphate <=> Adenine + 5-Phospho-alpha-D-ribose 1-diphosphate (R00190, EC 2.4.2.7). Catalysed by adenine phosphoribosyltransferase: 137257777.
- ATP <=> 3',5'-Cyclic AMP. ATP <=> 3',5'-Cyclic AMP + Diphosphate (R00089, EC 4.6.1.1). Catalysed by adenylate cyclase 1: 137255951; adenylate cyclase 2: 137257670; adenylate cyclase 3: 137276744; adenylate cyclase 5: 137255717; adenylate cyclase 9: 137274263.
- 3',5'-Cyclic AMP <=> AMP. 3',5'-Cyclic AMP + H2O <=> AMP (R00191, EC 3.1.4.17, 3.1.4.53). Catalysed by cAMP-specific phosphodiesterase 4: 137290359; calcium/calmodulin-dependent 3',5'-cyclic nucleotide phosphodiesterase: 137299179; cGMP-dependent 3',5'-cyclic phosphodiesterase: 137274163; high affinity cAMP-specific 3',5'-cyclic phosphodiesterase 7: 137292218; high affinity cAMP-specific and IBMX-insensitive 3',5'-cyclic phosphodiesterase 8: 137278606; cAMP and cAMP-inhibited cGMP 3',5'-cyclic phosphodiesterase 10: 137291876; cGMP-inhibited 3',5'-cyclic phosphodiesterase A: 137286214.
- dADP <=> dAMP. ATP + dAMP <=> ADP + dADP (R01547, EC 2.7.4.3). Catalysed by adenylate kinase: 137278629; adenylate/nucleoside-diphosphate kinase: 137286500.
- dAMP <=> Deoxyadenosine. dAMP + H2O <=> Deoxyadenosine + Orthophosphate (R02088, EC 3.1.3.5, 3.1.3.89). Catalysed by 5'-nucleotidase: 137259060; 5'-deoxynucleotidase: 137278146; 5'-nucleotidase: 137286578, 137288090.
- Deoxyadenosine <=> Deoxyinosine. Deoxyadenosine + H2O <=> Deoxyinosine + Ammonia (R02556, EC 3.5.4.4). Catalysed by adenosine deaminase: 137277188; adenosine deaminase CECR1: 137257962.
- Deoxyadenosine <=> Adenine. Deoxyadenosine + Orthophosphate <=> Adenine + 2-Deoxy-D-ribose 1-phosphate (R02557, EC 2.4.2.1). Catalysed by purine-nucleoside phosphorylase: 137294025.
- Sulfite <=> Sulfate. Sulfite + Oxygen + H2O <=> Sulfate + Hydrogen peroxide (R00533, EC 1.8.3.1). Catalysed by sulfite oxidase: 137290843.
- Hydrogen sulfide <=> S-Sulfanylglutathione. Hydrogen sulfide + Glutathione + Quinone <=> S-Sulfanylglutathione + Hydroquinone (R11929, EC 1.8.5.8). Catalysed by eukaryotic sulfide quinone oxidoreductase: 137260323.
- S-Sulfanylglutathione <=> Sulfite. S-Sulfanylglutathione + Oxygen + H2O <=> Glutathione + Sulfite (R08678, EC 1.13.11.18). Catalysed by sulfur dioxygenase: 137292190.
- Cob(I)yrinate a,c diamide <=> Adenosyl cobyrinate a,c diamide. Cob(I)yrinate a,c diamide + ATP <=> Adenosyl cobyrinate a,c diamide + Triphosphate (R05220, EC 2.5.1.17). Catalysed by cob(I)alamin adenosyltransferase: 137293964.
- 1-(5'-Phosphoribosyl)-5-amino-4-imidazolecarboxamide <=> 5-Amino-4-imidazolecarboxyamide. 1-(5'-Phosphoribosyl)-5-amino-4-imidazolecarboxamide + Diphosphate <=> 5-Amino-4-imidazolecarboxyamide + 5-Phospho-alpha-D-ribose 1-diphosphate (R04378, EC 2.4.2.7). Catalysed by adenine phosphoribosyltransferase: 137257777.
- Hypoxanthine <=> Deoxyinosine. Deoxyinosine + Orthophosphate <=> Hypoxanthine + 2-Deoxy-D-ribose 1-phosphate (R02748, EC 2.4.2.1). Catalysed by purine-nucleoside phosphorylase: 137294025.
- IMP <=> Hypoxanthine. IMP + Diphosphate <=> Hypoxanthine + 5-Phospho-alpha-D-ribose 1-diphosphate (R01132, EC 2.4.2.8). Catalysed by hypoxanthine phosphoribosyltransferase: 137256175.
- IMP <=> GMP. IMP + Ammonia + NADP+ <=> GMP + NADPH + H+ (R01134, EC 1.7.1.7). Catalysed by GMP reductase: 137258498.
- Dimethylallyl diphosphate <=> tRNA containing 6-isopentenyladenosine. Dimethylallyl diphosphate + tRNA adenine <=> Diphosphate + tRNA containing 6-isopentenyladenosine (R01122, EC 2.5.1.75). Catalysed by tRNA dimethylallyltransferase: 137291693.
- 3-Methyl-2-oxobutanoic acid <=> [Dihydrolipoyllysine-residue (2-methylpropanoyl)transferase] S-(2-methylpropanoyl)dihydrolipoyllysine. 3-Methyl-2-oxobutanoic acid + Enzyme N6-(lipoyl)lysine <=> [Dihydrolipoyllysine-residue (2-methylpropanoyl)transferase] S-(2-methylpropanoyl)dihydrolipoyllysine + CO2 (R01701, EC 1.2.4.4). Catalysed by 2-oxoisovalerate dehydrogenase E1 component subunit alpha: 137293588; 2-oxoisovalerate dehydrogenase E1 component subunit beta: 137288106.
- 2-Oxobutanoate <=> 2-(alpha-Hydroxypropyl)thiamine diphosphate. 2-Oxobutanoate + Thiamin diphosphate <=> 2-(alpha-Hydroxypropyl)thiamine diphosphate + CO2 (R10996, EC 1.2.4.4). Catalysed by 2-oxoisovalerate dehydrogenase E1 component subunit alpha: 137293588; 2-oxoisovalerate dehydrogenase E1 component subunit beta: 137288106.
- 2-(alpha-Hydroxypropyl)thiamine diphosphate <=> Enzyme N6-(S-propyldihydrolipoyl)lysine. 2-(alpha-Hydroxypropyl)thiamine diphosphate + Enzyme N6-(lipoyl)lysine <=> Enzyme N6-(S-propyldihydrolipoyl)lysine + Thiamin diphosphate (R10997, EC 1.2.4.4). Catalysed by 2-oxoisovalerate dehydrogenase E1 component subunit alpha: 137293588; 2-oxoisovalerate dehydrogenase E1 component subunit beta: 137288106.
- (S)-3-Methyl-2-oxopentanoic acid <=> [Dihydrolipoyllysine-residue (2-methylpropanoyl)transferase] S-(2-methylbutanoyl)dihydrolipoyllysine. (S)-3-Methyl-2-oxopentanoic acid + Enzyme N6-(lipoyl)lysine <=> [Dihydrolipoyllysine-residue (2-methylpropanoyl)transferase] S-(2-methylbutanoyl)dihydrolipoyllysine + CO2 (R04225, EC 1.2.4.4). Catalysed by 2-oxoisovalerate dehydrogenase E1 component subunit alpha: 137293588; 2-oxoisovalerate dehydrogenase E1 component subunit beta: 137288106.
- (S)-2-Methylbutanoyl-CoA <=> [Dihydrolipoyllysine-residue (2-methylpropanoyl)transferase] S-(2-methylbutanoyl)dihydrolipoyllysine. (S)-2-Methylbutanoyl-CoA + Enzyme N6-(dihydrolipoyl)lysine <=> CoA + [Dihydrolipoyllysine-residue (2-methylpropanoyl)transferase] S-(2-methylbutanoyl)dihydrolipoyllysine (R03174, EC 2.3.1.168). Catalysed by 2-oxoisovalerate dehydrogenase E2 component (dihydrolipoyl transacylase): 137290300.
- alpha-D-Glucose <=> D-Fructose (R00878, EC 5.3.1.5). Catalysed by xylose isomerase: 137292191.
- D-Fructose <=> D-Fructose 6-phosphate. ATP + D-Fructose <=> ADP + D-Fructose 6-phosphate (R00760, EC 2.7.1.1). Catalysed by hexokinase: 137266029, 137266031, 137286334.
- D-Fructose <=> D-Fructose 1-phosphate. ATP + D-Fructose <=> ADP + D-Fructose 1-phosphate (R00866, EC 2.7.1.3). Catalysed by ketohexokinase: 137294738.
- D-Fructose 1-phosphate <=> Glycerone phosphate. D-Fructose 1-phosphate <=> Glycerone phosphate + D-Glyceraldehyde (R02568, EC 4.1.2.13). Catalysed by fructose-bisphosphate aldolase, class I: 137298961.
- alpha-D-Glucose <=> beta-D-Glucose (R01602, EC 5.1.3.3). Catalysed by aldose 1-epimerase: 137293856, 137293858, 137295455.
- beta-D-Glucose <=> beta-D-Glucose 6-phosphate. ATP + beta-D-Glucose <=> ADP + beta-D-Glucose 6-phosphate (R01600, EC 2.7.1.1). Catalysed by hexokinase: 137266029, 137266031, 137286334.
- beta-D-Glucose <=> beta-D-Glucose 6-phosphate. beta-D-Glucose + ADP <=> beta-D-Glucose 6-phosphate + AMP (R09086, EC 2.7.1.147). Catalysed by ADP-dependent glucokinase: 137278130.
- alpha-D-Glucose <=> Dextrin. Dextrin + H2O <=> D-Glucose + Dextrin (R01791, EC 3.2.1.10, 3.2.1.3). Catalysed by sucrase-isomaltase: 137281576, 137281577; maltase-glucoamylase: 137281574.
- alpha-D-Glucose 6-phosphate <=> alpha-D-Glucose. alpha-D-Glucose 6-phosphate + H2O <=> alpha-D-Glucose + Orthophosphate (R01788, EC 3.1.3.9). Catalysed by glucose-6-phosphatase: 137298020.
- (Man)1 (Ser/Thr)1 <=> (GlcNAc)1 (Man)1 (Ser/Thr)1. UDP-N-acetyl-D-glucosamine + G13027 <=> UDP + G13026 (R07619, EC 2.4.1.-). Catalysed by beta-1,2-N-acetylglucosaminyltransferase: 137291384.
- CTP <=> CMP. CTP + H2O <=> CMP + Diphosphate (R00515, EC 3.6.1.-). Catalysed by putative bifunctional nucleoside triphosphate pyrophosphatase / methyltransferase: 137276888.
- CMP <=> Cytidine. CMP + H2O <=> Cytidine + Orthophosphate (R00511, EC 3.1.3.5). Catalysed by 5'-nucleotidase: 137259060; 5'-nucleotidase: 137286578, 137288090.
- Malonate <=> Malonyl-CoA. ATP + Malonate + CoA <=> AMP + Diphosphate + Malonyl-CoA (R12300, EC 6.2.1.76, 6.2.1.-). Catalysed by malonyl-CoA/methylmalonyl-CoA synthetase: 137259063.
- Uracil <=> Pseudouridine 5'-phosphate. Uracil + D-Ribose 5-phosphate <=> Pseudouridine 5'-phosphate + H2O (R01055, EC 4.2.1.70). Catalysed by pseudouridylate synthase / pseudouridine kinase: 137277635.
- CMP <=> Cytidine. ATP + Cytidine <=> ADP + CMP (R00513, EC 2.7.1.48). Catalysed by uridine kinase: 137273897.
- CMP <=> Cytidine. UTP + Cytidine <=> UDP + CMP (R00516). Catalysed by uridine kinase: 137273897.
- CMP <=> Cytidine. GTP + Cytidine <=> GDP + CMP (R00517, EC 2.7.1.48). Catalysed by uridine kinase: 137273897.
- CMP <=> Cytidine. dATP + Cytidine <=> dADP + CMP (R01548). Catalysed by uridine kinase: 137273897.
- CMP <=> Cytidine. dGTP + Cytidine <=> dGDP + CMP (R02091). Catalysed by uridine kinase: 137273897.
- CMP <=> Cytidine. dCTP + Cytidine <=> dCDP + CMP (R02371). Catalysed by uridine kinase: 137273897.
- CMP <=> Cytidine. dUTP + Cytidine <=> dUDP + CMP (R02372). Catalysed by uridine kinase: 137273897.
- CTP <=> CDP. CTP + H2O <=> CDP + Orthophosphate (R00569, EC 3.6.1.5). Catalysed by apyrase: 137266185.
- CDP <=> CMP. ATP + CMP <=> ADP + CDP (R00512, EC 2.7.4.14). Catalysed by UMP-CMP kinase: 137291405.
- CDP <=> CMP. CDP + H2O <=> CMP + Orthophosphate (R00514, EC 3.6.1.5). Catalysed by apyrase: 137266185.
- dCTP <=> dCMP. dCTP + H2O <=> dCMP + Diphosphate (R01668, EC 3.6.1.12). Catalysed by dCTP diphosphatase: 137280920.
- UTP <=> UDP. UTP + H2O <=> UDP + Orthophosphate (R00159, EC 3.6.1.5). Catalysed by apyrase: 137266185.
- dUDP <=> dUMP. ATP + dUMP <=> ADP + dUDP (R02098, EC 2.7.4.9). Catalysed by dTMP kinase: 137281518.
- D-Proline <=> 1-Pyrroline-2-carboxylate. D-Proline + Oxygen <=> 1-Pyrroline-2-carboxylate + Hydrogen peroxide (R02894, EC 1.4.3.3). Catalysed by D-amino-acid oxidase: 137291655.
- (S)-2,3,4,5-Tetrahydropyridine-2-carboxylate <=> L-Pipecolate. L-Pipecolate + Oxygen <=> (S)-2,3,4,5-Tetrahydropyridine-2-carboxylate + Hydrogen peroxide (R02204, EC 1.5.3.7). Catalysed by sarcosine oxidase / L-pipecolate oxidase: 137295963.
- L-Serine <=> Dehydroalanine. L-Serine <=> Dehydroalanine + H2O (R00590, EC 4.3.1.17). Catalysed by L-serine/L-threonine ammonia-lyase: 137297614.
- L-Serine <=> L-Cysteine. L-Serine + Hydrogen sulfide <=> L-Cysteine + H2O (R00891, EC 4.2.1.22). Catalysed by cystathionine beta-synthase: 137290876.
- UDP-N-acetyl-alpha-D-glucosamine <=> Chitin. UDP-N-acetyl-alpha-D-glucosamine + Chitin <=> UDP + Chitin (R02335, EC 2.4.1.16). Catalysed by chitin synthase: 137266190, 137272583, 137277079, 137278452, 137278456, 137279175, 137281296, 137281298, 137281300, 137281301, 137281303, 137297800, 137298038, 137298245, 137298600, 137298990.
- Chitin <=> N-Acetyl-D-glucosamine. Chitin + H2O <=> N-Acetyl-D-glucosamine + Chitin (R01206, EC 3.2.1.14). Catalysed by chitinase: 137276679, 137284534, 137284899, 137298676.
- N-Acetyl-D-glucosamine <=> N-Acetyl-D-mannosamine (R01207, EC 5.1.3.8). Catalysed by N-acylglucosamine 2-epimerase: 137295750.
- Chitin <=> Chitobiose. Chitin + H2O <=> Chitobiose + Chitin (R02334, EC 3.2.1.14). Catalysed by chitinase: 137276679, 137284534, 137284899, 137298676.
- Chitobiose <=> N-Acetyl-D-glucosamine. Chitobiose + H2O <=> 2 N-Acetyl-D-glucosamine (R00022, EC 3.2.1.52). Catalysed by hexosaminidase: 137266466.
- Uroporphyrinogen I <=> Coproporphyrinogen I. Uroporphyrinogen I <=> Coproporphyrinogen I + 4 CO2 (R04972, EC 4.1.1.37). Catalysed by uroporphyrinogen decarboxylase: 137290936.
- Heme <=> Biliverdin. Heme + 3 [Reduced NADPH---hemoprotein reductase] + 3 Oxygen <=> Biliverdin + CO + Fe2+ + 3 [Oxidized NADPH---hemoprotein reductase] + 3 H2O (R00311, EC 1.14.14.18). Catalysed by heme oxygenase 1: 137256145.
- Heme <=> Cytochrome c. Cytochrome c <=> Apocytochrome c + Heme (R02480, EC 4.4.1.17). Catalysed by cytochrome c heme-lyase: 137290698.
- Heme <=> Heme O. Heme + H2O + trans,trans-Farnesyl diphosphate <=> Heme O + Diphosphate (R07411, EC 2.5.1.141). Catalysed by heme o synthase: 137283322.
- Heme O <=> Heme A. Heme O + H2O + 2 Acceptor <=> Heme A + 2 Reduced acceptor (R07412, EC 1.17.99.9). Catalysed by heme a synthase: 137265639.
- alpha-D-Ribose 1-phosphate <=> D-Ribose 5-phosphate (R01057, EC 5.4.2.2, 5.4.2.7). Catalysed by phosphoglucomutase: 137292195; phosphoglucomutase / phosphopentomutase: 137274487.
- UMP <=> UTP. UTP + H2O <=> UMP + Diphosphate (R00662, EC 3.6.1.-). Catalysed by putative bifunctional nucleoside triphosphate pyrophosphatase / methyltransferase: 137276888.
- UMP <=> Uridine. UMP + H2O <=> Uridine + Orthophosphate (R00963, EC 3.1.3.5). Catalysed by 5'-nucleotidase: 137259060; 5'-nucleotidase: 137286578, 137288090.
- UMP <=> Uridine. UTP + Uridine <=> UDP + UMP (R00967). Catalysed by uridine kinase: 137273897.
- UMP <=> Uridine. GTP + Uridine <=> GDP + UMP (R00968, EC 2.7.1.48). Catalysed by uridine kinase: 137273897.
- UMP <=> Uridine. ITP + Uridine <=> IDP + UMP (R00970). Catalysed by uridine kinase: 137273897.
- UMP <=> Uridine. dGTP + Uridine <=> dGDP + UMP (R01880). Catalysed by uridine kinase: 137273897.
- UMP <=> Uridine. dTTP + Uridine <=> dTDP + UMP (R02097). Catalysed by uridine kinase: 137273897.
- UMP <=> Uridine. dCTP + Uridine <=> dCDP + UMP (R02327). Catalysed by uridine kinase: 137273897.
- UMP <=> Uridine. dUTP + Uridine <=> dUDP + UMP (R02332). Catalysed by uridine kinase: 137273897.
- Riboflavin <=> FMN. FMN + H2O <=> Riboflavin + Orthophosphate (R00548, EC 3.1.3.2). Catalysed by tartrate-resistant acid phosphatase type 5: 137290437; low molecular weight phosphotyrosine protein phosphatase: 137261039.
- Thiamin diphosphate <=> Thiamin monophosphate. Thiamin diphosphate + H2O <=> Thiamin monophosphate + Orthophosphate (R00615, EC 3.6.1.15). Catalysed by nucleoside-triphosphatase: 137294109.
- 1-Phosphatidyl-D-myo-inositol <=> Inositol 1-phosphate. 1-Phosphatidyl-D-myo-inositol + H2O <=> Inositol 1-phosphate + 1,2-Diacyl-sn-glycerol (R03332, EC 3.1.4.11). Catalysed by phosphatidylinositol phospholipase C, gamma-1: 137257711; phosphatidylinositol phospholipase C, delta: 137262194; phosphatidylinositol phospholipase C, epsilon: 137265750.
- myo-Inositol + CDP-diacylglycerol <=> 1-Phosphatidyl-D-myo-inositol. CDP-diacylglycerol + myo-Inositol <=> CMP + 1-Phosphatidyl-D-myo-inositol (R01802, EC 2.7.8.11). Catalysed by CDP-diacylglycerol--inositol 3-phosphatidyltransferase: 137256138.
- 1-Phosphatidyl-D-myo-inositol <=> 1-Phosphatidyl-1D-myo-inositol 3-phosphate. ATP + 1-Phosphatidyl-D-myo-inositol <=> ADP + 1-Phosphatidyl-1D-myo-inositol 3-phosphate (R03362, EC 2.7.1.137, 2.7.1.154). Catalysed by phosphatidylinositol 3-kinase: 137277775; phosphatidylinositol-4-phosphate 3-kinase: 137261272.
- 1-Phosphatidyl-D-myo-inositol <=> 1-Phosphatidyl-1D-myo-inositol 3-phosphate. 1-Phosphatidyl-1D-myo-inositol 3-phosphate + H2O <=> 1-Phosphatidyl-D-myo-inositol + Orthophosphate (R03363, EC 3.1.3.67). Catalysed by phosphatidylinositol-3,4,5-trisphosphate 3-phosphatase and dual-specificity protein phosphatase PTEN: 137285079.
- 1-Phosphatidyl-D-myo-inositol <=> 1-Phosphatidyl-1D-myo-inositol 4-phosphate. 1-Phosphatidyl-1D-myo-inositol 4-phosphate + H2O <=> 1-Phosphatidyl-D-myo-inositol + Orthophosphate (R11680, EC 3.1.3.-). Catalysed by phosphatidylinositol 4-phosphatase: 137257336; phosphatidylinositol 4-phosphatase: 137265586.
- 1-Phosphatidyl-1D-myo-inositol 4-phosphate <=> 1-Phosphatidyl-D-myo-inositol 4,5-bisphosphate. 1-Phosphatidyl-D-myo-inositol 4,5-bisphosphate + H2O <=> 1-Phosphatidyl-1D-myo-inositol 4-phosphate + Orthophosphate (R04404, EC 3.1.3.36). Catalysed by inositol polyphosphate 5-phosphatase INPP5E: 137272193; synaptojanin: 137261043.
- 1-Phosphatidyl-1D-myo-inositol 4-phosphate <=> 1-Phosphatidyl-1D-myo-inositol 3,4-bisphosphate. ATP + 1-Phosphatidyl-1D-myo-inositol 4-phosphate <=> ADP + 1-Phosphatidyl-1D-myo-inositol 3,4-bisphosphate (R05795, EC 2.7.1.154). Catalysed by phosphatidylinositol-4-phosphate 3-kinase: 137261272.
- 1-Phosphatidyl-1D-myo-inositol 3,4-bisphosphate <=> 1-Phosphatidyl-1D-myo-inositol 3-phosphate. 1-Phosphatidyl-1D-myo-inositol 3,4-bisphosphate + H2O <=> 1-Phosphatidyl-1D-myo-inositol 3-phosphate + Orthophosphate (R07299, EC 3.1.3.66). Catalysed by inositol polyphosphate-4-phosphatase: 137273978.
- (GlcN)1 (Ino-P)1 <=> 6-(alpha-D-glucosaminyl)-1D-myo-inositol. G00144 + H2O <=> 6-(alpha-D-glucosaminyl)-1D-myo-inositol + Phosphatidate (R06623, EC 3.1.4.50). Catalysed by glycosylphosphatidylinositol phospholipase D: 137290589.
- (GlcN)1 (Ino(acyl)-P)1 (Man)3 (EtN)1 (P)1 <=> (GlcN)1 (Ino(acyl)-P)1 (Man)4 (EtN)1 (P)1. Dolichyl phosphate D-mannose + G00149 <=> Dolichyl phosphate + G00140 (R07129, EC 2.4.1.-). Catalysed by GPI mannosyltransferase 4: 137281875.
- (GlcN)1 (Ino(acyl)-P)1 (Man)4 (EtN)1 (P)1 <=> (GlcN)1 (Ino(acyl)-P)1 (Man)4 (EtN)2 (P)2. Phosphatidylethanolamine + G00140 <=> 1,2-Diacyl-sn-glycerol + G00141 (R05923, EC 2.7.-.-). Catalysed by GPI ethanolamine phosphate transferase 2/3 subunit F: 137294774; GPI ethanolamine phosphate transferase 3 subunit O: 137278311.
- (GlcN)1 (Ino(acyl)-P)1 (Man)4 (EtN)2 (P)2 <=> (GlcN)1 (Ino(acyl)-P)1 (Man)4 (EtN)3 (P)3. Phosphatidylethanolamine + G00141 <=> 1,2-Diacyl-sn-glycerol + G00151 (R05924, EC 2.7.-.-). Catalysed by GPI ethanolamine phosphate transferase 2/3 subunit F: 137294774; ethanolamine phosphate transferase 2 subunit G: 137290512.
